AGORA2 Escherichia coli P0302293 6: CoA synthesis
Organism: Escherichia coli P0302293 6
12 reactions and 11 genes.

reaction | equation | compartment | EC | gene rule | PMID
MOHMT: 3-methyl-2-oxobutanoate hydroxymethyltransferase | 3-methyl-2-oxobutanoate + H2O + 5,10-Methylenetetrahydrofolate → 2-Dehydropantoate + 5,6,7,8-Tetrahydrofolate | cytosol | 2.1.2.11 | 1116076.3.134.peg | -
DPR: 2-dehydropantoate 2-reductase | 2-Dehydropantoate + H+ + NADPH → NADP+ + (R)-Pantoate | cytosol | 1.1.1.169 | 1116076.3.467.peg | -
PANTS: pantothenate synthase | beta-alanine + ATP + (R)-Pantoate → AMP + H+ + (R)-Pantothenate + Diphosphate | cytosol | 6.3.2.1 | 1116076.3.133.peg | -
PNTK: Pantothenate Kinase | ATP + (R)-Pantothenate → D-4-Phosphopantothenate + ADP + H+ | cytosol | 2.7.1.33 | 1116076.3.3244_7.peg or 1116076.3.4985_7.peg | -
PPNCL3: Phosphopantothenate-Cysteine Ligase | D-4-Phosphopantothenate + ATP + L-cysteine → N-((R)-4-Phosphopantothenoyl)-L-cysteine + AMP + H+ + Diphosphate | cytosol | 6.3.2.-, 6.3.2.5 | ECP03022936_RS05275 | -
PPCDC: Phosphopantothenoylcysteine Decarboxylase | N-((R)-4-Phosphopantothenoyl)-L-cysteine + H+ → CO2 + Pantetheine 4-phosphate | cytosol | 4.1.1.36 | 1116076.3.4020.peg | -
PTPAT: Phosphopantetheine Adenylyltransferase (Ec 2.7.7.3) | ATP + H+ + Pantetheine 4-phosphate → Dephospho-CoA + Diphosphate | cytosol | - | 1116076.3.4015_15.peg | -
DPCOAK: Dephospho Coenzyme A Kinase | ATP + Dephospho-CoA → ADP + CoA + H+ | cytosol | 2.7.1.24 | 1116076.3.99_12.peg | -
r0578: ATP:Pantothenate 4-Phosphotransferase | ATP + pantetheine ⇌ ADP + H+ + Pantetheine 4-phosphate | cytosol | 2.7.1.33 | 1116076.3.3244_7.peg or 1116076.3.4985_7.peg | -
r0671: (R)-4-Phosphopantothenate:L-Cysteine Ligase Ec:6.3.2.5 | D-4-Phosphopantothenate + CTP + L-cysteine → N-((R)-4-Phosphopantothenoyl)-L-cysteine + CMP + H+ + Diphosphate | cytosol | 6.3.2.5 | 1116076.3.4020.peg | -
ACPS1: acyl-carrier protein synthase | apoprotein + CoA → acyl carrier protein + H+ + adenosine 3,5-bismonophosphate(4-) | cytosol | 2.7.8.7 | ECP03022936_RS10740 | -
ACPpds: [acyl-carrier-protein] phosphodiesterase | acyl carrier protein + H2O → apoprotein + H+ + Pantetheine 4-phosphate | cytosol | 3.1.4.14 | ECP03022936_RS21735 | -